Novobiocin biosynthesis in Shewanella baltica OS117
Subsystem of Path2Models BMID000000142363, a genome-scale metabolic model of Shewanella baltica OS117. It holds 2 reactions and 3 genes.
The model assigns no subsystems; reactions are grouped by the KEGG pathway of their KEGG reaction, so a group may be only a fragment of its pathway. Arrows are two-way because the pipeline did not curate directions.

reaction | equation | compartment | EC | gene rule | PMID
MNXR32524_i: L-tyrosine:2-oxoglutarate aminotransferase | 2-oxoglutarate + L-tyrosine zwitterion <-> 3-(4-hydroxyphenyl)pyruvate + L-glutamate | intracellular | 2.6.1.1, 2.6.1.5, 2.6.1.57, 2.6.1.9 | Sbal117_2563 or Sbal117_2338 | -
MNXR4402_i: Prephenate:NAD+ oxidoreductase(decarboxylating) | prephenate + NAD(+) <-> NADH(2-) + CO(2) + 3-(4-hydroxyphenyl)pyruvate | intracellular | 1.3.1.12, 1.3.1.43, 1.3.1.52 | Sbal117_1316 | -

Genes: Sbal117_2563, Sbal117_2338, Sbal117_1316